Pyruvate metabolism in Gardnerella vaginalis JCP8151A
Subsystem of 1261067.4 (emmamglass/Gardnerella_Pangenome), a genome-scale metabolic model of Gardnerella vaginalis JCP8151A. It holds 4 reactions and 4 genes.
The model file names no subsystems; reactions are grouped by the subsystem or pathway that their identifiers have in BiGG, VMH, KEGG or MetaCyc, so a group may be only a fragment of its pathway.
Gene identifiers with a prefix, such as gvg:HMPREF0421_20976, appear to be sequence matches in KEGG and can belong to other species.

reaction | equation | compartment | EC | gene rule | PMID
NTP:pyruvate O2-phosphotransferase | NTP + Pyruvate ⇌ NDP + Phosphoenolpyruvate + H+ | cytosol | 2.7.1.40 | gvg:HMPREF0421_20976 | -
Phosphoenolpyruvate Carboxylase | H2O + CO2 + Phosphoenolpyruvate ⇌ Phosphate + Oxaloacetate + H+ | cytosol | 4.1.1.31 | gvh:HMPREF9231_0029 | -
Pyruvate Formate Lyase | CoA + Pyruvate ⇌ Acetyl-CoA + Formate | cytosol | 2.3.1.54 | gvg:HMPREF0421_20633 | -
Glyoxalase Ii | (R)-S-Lactoylglutathione + H2O ⇌ D-Lactate + GSH + H+ | cytosol | 3.1.2.6 | ptt:VY86_02615 | -

Genes: gvg:HMPREF0421_20976, gvg:HMPREF0421_20633, gvh:HMPREF9231_0029, ptt:VY86_02615